# Cardiolipin Biosynthesis CL(13:0/a-15:0/20:0/i-20:0) (SMP0270929)

Organism: Mus musculus
Category: Metabolite Pathway / Metabolic

## Description
Cardiolipin (CL) is an important component of the inner mitochondrial membrane where it constitutes about 20% of the total lipid composition. It is essential for the optimal function of numerous enzymes that are involved in mitochondrial energy metabolism (Wikipedia). Cardiolipin biosynthesis occurs mainly in the mitochondria, but there also exists an alternative synthesis route for CDP-diacylglycerol that takes place in the endoplasmic reticulum. This second route may supplement this pathway. All membrane-localized enzymes are coloured dark green in the image. First, dihydroxyacetone phosphate (or glycerone phosphate) from glycolysis is used by the cytosolic enzyme glycerol-3-phosphate dehydrogenase [NAD(+)] to synthesize sn-glycerol 3-phosphate. Second, the mitochondrial outer membrane enzyme glycerol-3-phosphate acyltransferase esterifies an acyl-group to the sn-1 position of sn-glycerol 3-phosphate to form 1-acyl-sn-glycerol 3-phosphate (lysophosphatidic acid or LPA). Third, the enzyme 1-acyl-sn-glycerol-3-phosphate acyltransferase converts LPA into phosphatidic acid (PA or 1,2-diacyl-sn-glycerol 3-phosphate) by esterifying an acyl-group to the sn-2 position of the glycerol backbone. PA is then transferred to the inner mitochondrial membrane to continue cardiolipin synthesis. Fourth, magnesium-dependent phosphatidate cytidylyltransferase catalyzes the conversion of PA into CDP-diacylglycerol. Fifth, CDP-diacylglycerol--glycerol-3-phosphate 3-phosphatidyltransferase synthesizes phosphatidylglycerophosphate (PGP). Sixth, phosphatidylglycerophosphatase and protein-tyrosine phosphatase dephosphorylates PGP to form phosphatidylglycerol (PG). Last, cardiolipin synthase catalyzes the synthesis of cardiolipin by transferring a phosphatidyl group from a second CDP-diacylglycerol to PG. It requires a divalent metal cation cofactor.

## References
PMID 3027100, PMID 3755721, PMID 3015943, PMID 1721057, PMID 16682971, PMID 16141072